A KEGG organism pathway
Organism: Polistes fuscatus (common paper wasp) (Eukaryotes > Animals > Insects > Hymenoptera)
Genes are placed on KEGG's reference pathway by orthology. The organism may not use every step.

## Reaction sequence 1
1. Acetyl-[acyl-carrier protein] + Malonyl-[acyl-carrier protein] => Acetoacetyl-[acp]. Acetyl-[acyl-carrier protein] + Malonyl-[acyl-carrier protein] <=> Acetoacetyl-[acp] + CO2 + Acyl-carrier protein (R04355, EC 2.3.1.179, 2.3.1.85). Catalysed by fatty acid synthase, animal type: 122513549, 122513550, FASN1 (122513696), 122517792, 122517837, 122522081, 122524428, 122525851; 3-oxoacyl-[acyl-carrier-protein] synthase II: 122516067.
2. Acetoacetyl-[acp] => (3R)-3-Hydroxybutanoyl-[acyl-carrier protein]. (3R)-3-Hydroxybutanoyl-[acyl-carrier protein] + NADP+ <=> Acetoacetyl-[acp] + NADPH + H+ (R04533, EC 2.3.1.85). Catalysed by fatty acid synthase, animal type: 122513549, 122513550, FASN1, 122517792, 122517837, 122522081, 122524428, 122525851.
3. (3R)-3-Hydroxybutanoyl-[acyl-carrier protein] => But-2-enoyl-[acyl-carrier protein]. (3R)-3-Hydroxybutanoyl-[acyl-carrier protein] <=> But-2-enoyl-[acyl-carrier protein] + H2O (R04428, EC 2.3.1.85). Catalysed by fatty acid synthase, animal type: 122513549, 122513550, FASN1, 122517792, 122517837, 122522081, 122524428, 122525851.
4. But-2-enoyl-[acyl-carrier protein] => Butyryl-[acp]. Butyryl-[acp] + NADP+ <=> But-2-enoyl-[acyl-carrier protein] + NADPH + H+ (R04430, EC 2.3.1.85, 1.3.1.-). Catalysed by fatty acid synthase, animal type: 122513549, 122513550, FASN1, 122517792, 122517837, 122522081, 122524428, 122525851; mitochondrial enoyl-[acyl-carrier protein] reductase / trans-2-enoyl-CoA reductase: 122516895.
5. Butyryl-[acp] + Malonyl-[acyl-carrier protein] => 3-Oxohexanoyl-[acp]. Butyryl-[acp] + Malonyl-[acyl-carrier protein] <=> 3-Oxohexanoyl-[acp] + CO2 + Acyl-carrier protein (R04952, EC 2.3.1.179, 2.3.1.85). Catalysed by fatty acid synthase, animal type: 122513549, 122513550, FASN1, 122517792, 122517837, 122522081, 122524428, 122525851; 3-oxoacyl-[acyl-carrier-protein] synthase II: 122516067.
6. 3-Oxohexanoyl-[acp] => (3R)-3-Hydroxyhexanoyl-[acyl-carrier protein]. (3R)-3-Hydroxyhexanoyl-[acyl-carrier protein] + NADP+ <=> 3-Oxohexanoyl-[acp] + NADPH + H+ (R04953, EC 2.3.1.85). Catalysed by fatty acid synthase, animal type: 122513549, 122513550, FASN1, 122517792, 122517837, 122522081, 122524428, 122525851.
7. (3R)-3-Hydroxyhexanoyl-[acyl-carrier protein] => trans-Hex-2-enoyl-[acp]. (3R)-3-Hydroxyhexanoyl-[acyl-carrier protein] <=> trans-Hex-2-enoyl-[acp] + H2O (R04954, EC 2.3.1.85). Catalysed by fatty acid synthase, animal type: 122513549, 122513550, FASN1, 122517792, 122517837, 122522081, 122524428, 122525851.
8. trans-Hex-2-enoyl-[acp] => Hexanoyl-[acp]. Hexanoyl-[acp] + NADP+ <=> trans-Hex-2-enoyl-[acp] + NADPH + H+ (R04956, EC 2.3.1.85, 1.3.1.-). Catalysed by fatty acid synthase, animal type: 122513549, 122513550, FASN1, 122517792, 122517837, 122522081, 122524428, 122525851; mitochondrial enoyl-[acyl-carrier protein] reductase / trans-2-enoyl-CoA reductase: 122516895.
9. Hexanoyl-[acp] + Malonyl-[acyl-carrier protein] => 3-Oxooctanoyl-[acp]. Hexanoyl-[acp] + Malonyl-[acyl-carrier protein] <=> 3-Oxooctanoyl-[acp] + CO2 + Acyl-carrier protein (R04957, EC 2.3.1.179, 2.3.1.85). Catalysed by fatty acid synthase, animal type: 122513549, 122513550, FASN1, 122517792, 122517837, 122522081, 122524428, 122525851; 3-oxoacyl-[acyl-carrier-protein] synthase II: 122516067.
10. 3-Oxooctanoyl-[acp] => (3R)-3-Hydroxyoctanoyl-[acyl-carrier protein]. (3R)-3-Hydroxyoctanoyl-[acyl-carrier protein] + NADP+ <=> 3-Oxooctanoyl-[acp] + NADPH + H+ (R04536, EC 2.3.1.85). Catalysed by fatty acid synthase, animal type: 122513549, 122513550, FASN1, 122517792, 122517837, 122522081, 122524428, 122525851.
11. (3R)-3-Hydroxyoctanoyl-[acyl-carrier protein] => trans-Oct-2-enoyl-[acp]. (3R)-3-Hydroxyoctanoyl-[acyl-carrier protein] <=> trans-Oct-2-enoyl-[acp] + H2O (R04537, EC 2.3.1.85). Catalysed by fatty acid synthase, animal type: 122513549, 122513550, FASN1, 122517792, 122517837, 122522081, 122524428, 122525851.
12. trans-Oct-2-enoyl-[acp] => Octanoyl-[acp]. Octanoyl-[acp] + NADP+ <=> trans-Oct-2-enoyl-[acp] + NADPH + H+ (R04959, EC 2.3.1.85, 1.3.1.-). Catalysed by fatty acid synthase, animal type: 122513549, 122513550, FASN1, 122517792, 122517837, 122522081, 122524428, 122525851; mitochondrial enoyl-[acyl-carrier protein] reductase / trans-2-enoyl-CoA reductase: 122516895.
13. Octanoyl-[acp] + Malonyl-[acyl-carrier protein] => 3-Oxodecanoyl-[acp]. Octanoyl-[acp] + Malonyl-[acyl-carrier protein] <=> 3-Oxodecanoyl-[acp] + CO2 + Acyl-carrier protein (R04960, EC 2.3.1.179, 2.3.1.85). Catalysed by fatty acid synthase, animal type: 122513549, 122513550, FASN1, 122517792, 122517837, 122522081, 122524428, 122525851; 3-oxoacyl-[acyl-carrier-protein] synthase II: 122516067.
14. 3-Oxodecanoyl-[acp] => (3R)-3-Hydroxydecanoyl-[acyl-carrier protein]. (3R)-3-Hydroxydecanoyl-[acyl-carrier protein] + NADP+ <=> 3-Oxodecanoyl-[acp] + NADPH (R04534, EC 2.3.1.85). Catalysed by fatty acid synthase, animal type: 122513549, 122513550, FASN1, 122517792, 122517837, 122522081, 122524428, 122525851.
15. (3R)-3-Hydroxydecanoyl-[acyl-carrier protein] => trans-Dec-2-enoyl-[acp]. (3R)-3-Hydroxydecanoyl-[acyl-carrier protein] <=> trans-Dec-2-enoyl-[acp] + H2O (R04535, EC 2.3.1.85). Catalysed by fatty acid synthase, animal type: 122513549, 122513550, FASN1, 122517792, 122517837, 122522081, 122524428, 122525851.
16. trans-Dec-2-enoyl-[acp] => Decanoyl-[acp]. Decanoyl-[acp] + NADP+ <=> trans-Dec-2-enoyl-[acp] + NADPH + H+ (R04962, EC 2.3.1.85, 1.3.1.-). Catalysed by fatty acid synthase, animal type: 122513549, 122513550, FASN1, 122517792, 122517837, 122522081, 122524428, 122525851; mitochondrial enoyl-[acyl-carrier protein] reductase / trans-2-enoyl-CoA reductase: 122516895.
17. Decanoyl-[acp] + Malonyl-[acyl-carrier protein] => 3-Oxododecanoyl-[acp]. Decanoyl-[acp] + Malonyl-[acyl-carrier protein] <=> 3-Oxododecanoyl-[acp] + CO2 + Acyl-carrier protein (R04963, EC 2.3.1.179, 2.3.1.85). Catalysed by fatty acid synthase, animal type: 122513549, 122513550, FASN1, 122517792, 122517837, 122522081, 122524428, 122525851; 3-oxoacyl-[acyl-carrier-protein] synthase II: 122516067.
18. 3-Oxododecanoyl-[acp] => (3R)-3-Hydroxydodecanoyl-[acyl-carrier protein]. (3R)-3-Hydroxydodecanoyl-[acyl-carrier protein] + NADP+ <=> 3-Oxododecanoyl-[acp] + NADPH + H+ (R04964, EC 2.3.1.85). Catalysed by fatty acid synthase, animal type: 122513549, 122513550, FASN1, 122517792, 122517837, 122522081, 122524428, 122525851.
19. (3R)-3-Hydroxydodecanoyl-[acyl-carrier protein] => trans-Dodec-2-enoyl-[acp]. (3R)-3-Hydroxydodecanoyl-[acyl-carrier protein] <=> trans-Dodec-2-enoyl-[acp] + H2O (R04965, EC 2.3.1.85). Catalysed by fatty acid synthase, animal type: 122513549, 122513550, FASN1, 122517792, 122517837, 122522081, 122524428, 122525851.
20. trans-Dodec-2-enoyl-[acp] => Dodecanoyl-[acyl-carrier protein]. Dodecanoyl-[acyl-carrier protein] + NADP+ <=> trans-Dodec-2-enoyl-[acp] + NADPH + H+ (R04725, EC 2.3.1.85, 1.3.1.-). Catalysed by fatty acid synthase, animal type: 122513549, 122513550, FASN1, 122517792, 122517837, 122522081, 122524428, 122525851; mitochondrial enoyl-[acyl-carrier protein] reductase / trans-2-enoyl-CoA reductase: 122516895.
21. Dodecanoyl-[acyl-carrier protein] + Malonyl-[acyl-carrier protein] => 3-Oxotetradecanoyl-[acp]. Dodecanoyl-[acyl-carrier protein] + Malonyl-[acyl-carrier protein] <=> 3-Oxotetradecanoyl-[acp] + CO2 + Acyl-carrier protein (R04726, EC 2.3.1.179, 2.3.1.85). Catalysed by fatty acid synthase, animal type: 122513549, 122513550, FASN1, 122517792, 122517837, 122522081, 122524428, 122525851; 3-oxoacyl-[acyl-carrier-protein] synthase II: 122516067.
22. 3-Oxotetradecanoyl-[acp] => (3R)-3-Hydroxytetradecanoyl-[acyl-carrier protein]. (3R)-3-Hydroxytetradecanoyl-[acyl-carrier protein] + NADP+ <=> 3-Oxotetradecanoyl-[acp] + NADPH + H+ (R04566, EC 2.3.1.85). Catalysed by fatty acid synthase, animal type: 122513549, 122513550, FASN1, 122517792, 122517837, 122522081, 122524428, 122525851.
23. (3R)-3-Hydroxytetradecanoyl-[acyl-carrier protein] => trans-Tetradec-2-enoyl-[acp]. (3R)-3-Hydroxytetradecanoyl-[acyl-carrier protein] <=> trans-Tetradec-2-enoyl-[acp] + H2O (R04568, EC 2.3.1.85). Catalysed by fatty acid synthase, animal type: 122513549, 122513550, FASN1, 122517792, 122517837, 122522081, 122524428, 122525851.
24. trans-Tetradec-2-enoyl-[acp] => Tetradecanoyl-[acp]. Tetradecanoyl-[acp] + NADP+ <=> trans-Tetradec-2-enoyl-[acp] + NADPH + H+ (R04967, EC 2.3.1.85, 1.3.1.-). Catalysed by fatty acid synthase, animal type: 122513549, 122513550, FASN1, 122517792, 122517837, 122522081, 122524428, 122525851; mitochondrial enoyl-[acyl-carrier protein] reductase / trans-2-enoyl-CoA reductase: 122516895.
25. Tetradecanoyl-[acp] + Malonyl-[acyl-carrier protein] => 3-Oxohexadecanoyl-[acp]. Tetradecanoyl-[acp] + Malonyl-[acyl-carrier protein] <=> 3-Oxohexadecanoyl-[acp] + CO2 + Acyl-carrier protein (R04968, EC 2.3.1.179, 2.3.1.85). Catalysed by fatty acid synthase, animal type: 122513549, 122513550, FASN1, 122517792, 122517837, 122522081, 122524428, 122525851; 3-oxoacyl-[acyl-carrier-protein] synthase II: 122516067.
26. 3-Oxohexadecanoyl-[acp] => (3R)-3-Hydroxypalmitoyl-[acyl-carrier protein]. (3R)-3-Hydroxypalmitoyl-[acyl-carrier protein] + NADP+ <=> 3-Oxohexadecanoyl-[acp] + NADPH + H+ (R04543, EC 2.3.1.85). Catalysed by fatty acid synthase, animal type: 122513549, 122513550, FASN1, 122517792, 122517837, 122522081, 122524428, 122525851.
27. (3R)-3-Hydroxypalmitoyl-[acyl-carrier protein] => trans-Hexadec-2-enoyl-[acp]. (3R)-3-Hydroxypalmitoyl-[acyl-carrier protein] <=> trans-Hexadec-2-enoyl-[acp] + H2O (R04544, EC 2.3.1.85). Catalysed by fatty acid synthase, animal type: 122513549, 122513550, FASN1, 122517792, 122517837, 122522081, 122524428, 122525851.
28. trans-Hexadec-2-enoyl-[acp] => Hexadecanoyl-[acp]. Hexadecanoyl-[acp] + NADP+ <=> trans-Hexadec-2-enoyl-[acp] + NADPH + H+ (R04970, EC 2.3.1.85, 1.3.1.-). Catalysed by fatty acid synthase, animal type: 122513549, 122513550, FASN1, 122517792, 122517837, 122522081, 122524428, 122525851; mitochondrial enoyl-[acyl-carrier protein] reductase / trans-2-enoyl-CoA reductase: 122516895.

## Reaction sequence 2 (genes listed for only part of it)
1. Palmitoyl-CoA => trans-Hexadec-2-enoyl-CoA. Palmitoyl-CoA + FAD <=> trans-Hexadec-2-enoyl-CoA + FADH2 (R01279, EC 1.3.8.7, 1.3.8.9). Catalysed by acyl-CoA dehydrogenase: 122525581, 122525582; very long chain acyl-CoA dehydrogenase: Acadvl (122517614).
2. trans-Hexadec-2-enoyl-CoA <=> (S)-3-Hydroxyhexadecanoyl-CoA. (S)-3-Hydroxyhexadecanoyl-CoA <=> trans-Hexadec-2-enoyl-CoA + H2O (R04738, EC 4.2.1.17). Catalysed by enoyl-CoA hydratase: Echs1 (122526013); enoyl-CoA hydratase / long-chain 3-hydroxyacyl-CoA dehydrogenase: Mtpalpha (122516683).
3. (S)-3-Hydroxyhexadecanoyl-CoA <=> 3-Oxopalmitoyl-CoA. (S)-3-Hydroxyhexadecanoyl-CoA + NAD+ <=> 3-Oxopalmitoyl-CoA + NADH + H+ (R04737, EC 1.1.1.211). Catalysed by enoyl-CoA hydratase / long-chain 3-hydroxyacyl-CoA dehydrogenase: Mtpalpha.
4. 3-Oxopalmitoyl-CoA <=> Tetradecanoyl-CoA + Acetyl-CoA. Tetradecanoyl-CoA + Acetyl-CoA <=> CoA + 3-Oxopalmitoyl-CoA (R03991, EC 2.3.1.16). Catalysed by acetyl-CoA acyltransferase 2: yip2 (122515080); acetyl-CoA acyltransferase: Mtpbeta (122518353).
5. Tetradecanoyl-CoA => trans-Tetradec-2-enoyl-CoA. Tetradecanoyl-CoA + FAD <=> trans-Tetradec-2-enoyl-CoA + FADH2 (R03990, EC 1.3.8.7, 1.3.8.9). Catalysed by acyl-CoA dehydrogenase: 122525581, 122525582; very long chain acyl-CoA dehydrogenase: Acadvl.
6. trans-Tetradec-2-enoyl-CoA <=> (S)-3-Hydroxytetradecanoyl-CoA. (S)-3-Hydroxytetradecanoyl-CoA <=> trans-Tetradec-2-enoyl-CoA + H2O (R04740, EC 4.2.1.17). Catalysed by enoyl-CoA hydratase: Echs1; enoyl-CoA hydratase / long-chain 3-hydroxyacyl-CoA dehydrogenase: Mtpalpha.
7. (S)-3-Hydroxytetradecanoyl-CoA <=> 3-Oxotetradecanoyl-CoA. (S)-3-Hydroxytetradecanoyl-CoA + NAD+ <=> 3-Oxotetradecanoyl-CoA + NADH (R04739, EC 1.1.1.211). Catalysed by enoyl-CoA hydratase / long-chain 3-hydroxyacyl-CoA dehydrogenase: Mtpalpha.
8. 3-Oxotetradecanoyl-CoA <=> Lauroyl-CoA + Acetyl-CoA. Lauroyl-CoA + Acetyl-CoA <=> CoA + 3-Oxotetradecanoyl-CoA (R03858, EC 2.3.1.16). Catalysed by acetyl-CoA acyltransferase 2: yip2; acetyl-CoA acyltransferase: Mtpbeta.
9. Lauroyl-CoA => 2-trans-Dodecenoyl-CoA. Lauroyl-CoA + FAD <=> 2-trans-Dodecenoyl-CoA + FADH2 (R03857, EC 1.3.8.7). Catalysed by acyl-CoA dehydrogenase: 122525581, 122525582.
10. 2-trans-Dodecenoyl-CoA <=> (S)-3-Hydroxydodecanoyl-CoA. (S)-3-Hydroxydodecanoyl-CoA <=> 2-trans-Dodecenoyl-CoA + H2O (R04170, EC 4.2.1.17). Catalysed by enoyl-CoA hydratase: Echs1; enoyl-CoA hydratase / long-chain 3-hydroxyacyl-CoA dehydrogenase: Mtpalpha.
11. (S)-3-Hydroxydodecanoyl-CoA <=> 3-Oxododecanoyl-CoA. (S)-3-Hydroxydodecanoyl-CoA + NAD+ <=> 3-Oxododecanoyl-CoA + NADH + H+ (R04741, EC 1.1.1.211). Catalysed by enoyl-CoA hydratase / long-chain 3-hydroxyacyl-CoA dehydrogenase: Mtpalpha.
12. 3-Oxododecanoyl-CoA <=> Decanoyl-CoA + Acetyl-CoA. Decanoyl-CoA + Acetyl-CoA <=> CoA + 3-Oxododecanoyl-CoA (R04742, EC 2.3.1.16). Catalysed by acetyl-CoA acyltransferase 2: yip2; acetyl-CoA acyltransferase: Mtpbeta.
13. Decanoyl-CoA => trans-Dec-2-enoyl-CoA. Decanoyl-CoA + FAD <=> trans-Dec-2-enoyl-CoA + FADH2 (R04754, EC 1.3.8.7). Catalysed by acyl-CoA dehydrogenase: 122525581, 122525582.
14. trans-Dec-2-enoyl-CoA <=> (S)-Hydroxydecanoyl-CoA. (S)-Hydroxydecanoyl-CoA <=> trans-Dec-2-enoyl-CoA + H2O (R04744, EC 4.2.1.17). Catalysed by enoyl-CoA hydratase: Echs1; enoyl-CoA hydratase / long-chain 3-hydroxyacyl-CoA dehydrogenase: Mtpalpha.
15. (S)-Hydroxydecanoyl-CoA <=> 3-Oxodecanoyl-CoA. (S)-Hydroxydecanoyl-CoA + NAD+ <=> 3-Oxodecanoyl-CoA + NADH + H+ (R04743, EC 1.1.1.211). Catalysed by enoyl-CoA hydratase / long-chain 3-hydroxyacyl-CoA dehydrogenase: Mtpalpha.
16. 3-Oxodecanoyl-CoA <=> Octanoyl-CoA + Acetyl-CoA. Octanoyl-CoA + Acetyl-CoA <=> CoA + 3-Oxodecanoyl-CoA (R03778, EC 2.3.1.16). Catalysed by acetyl-CoA acyltransferase 2: yip2; acetyl-CoA acyltransferase: Mtpbeta.
17. Octanoyl-CoA => trans-Oct-2-enoyl-CoA. Octanoyl-CoA + FAD <=> trans-Oct-2-enoyl-CoA + FADH2 (R03777, EC 1.3.8.7). Catalysed by acyl-CoA dehydrogenase: 122525581, 122525582.
18. trans-Oct-2-enoyl-CoA <=> (S)-3-Hydroxyoctanoyl-CoA. (S)-3-Hydroxyoctanoyl-CoA <=> trans-Oct-2-enoyl-CoA + H2O (R04746, EC 4.2.1.17). Catalysed by enoyl-CoA hydratase: Echs1; enoyl-CoA hydratase / long-chain 3-hydroxyacyl-CoA dehydrogenase: Mtpalpha.
19. (S)-3-Hydroxyoctanoyl-CoA <=> 3-Oxooctanoyl-CoA. (S)-3-Hydroxyoctanoyl-CoA + NAD+ <=> 3-Oxooctanoyl-CoA + NADH + H+ (R04745, EC 1.1.1.211). Catalysed by enoyl-CoA hydratase / long-chain 3-hydroxyacyl-CoA dehydrogenase: Mtpalpha.
20. 3-Oxooctanoyl-CoA <=> Hexanoyl-CoA + Acetyl-CoA. Hexanoyl-CoA + Acetyl-CoA <=> CoA + 3-Oxooctanoyl-CoA (R04747, EC 2.3.1.16). Catalysed by acetyl-CoA acyltransferase 2: yip2; acetyl-CoA acyltransferase: Mtpbeta.
21. Hexanoyl-CoA => trans-Hex-2-enoyl-CoA. Hexanoyl-CoA + FAD <=> trans-Hex-2-enoyl-CoA + FADH2 (R04751, EC 1.3.8.1, 1.3.8.5, 1.3.8.7). Catalysed by butyryl-CoA dehydrogenase: Arc42 (122523895); acyl-CoA dehydrogenase: 122525581, 122525582; short-chain 2-methylacyl-CoA dehydrogenase: 122515375.
22. trans-Hex-2-enoyl-CoA <=> (S)-Hydroxyhexanoyl-CoA. (S)-Hydroxyhexanoyl-CoA <=> trans-Hex-2-enoyl-CoA + H2O (R04749, EC 4.2.1.17). Catalysed by enoyl-CoA hydratase: Echs1; enoyl-CoA hydratase / long-chain 3-hydroxyacyl-CoA dehydrogenase: Mtpalpha.
23. (S)-Hydroxyhexanoyl-CoA <=> 3-Oxohexanoyl-CoA. (S)-Hydroxyhexanoyl-CoA + NAD+ <=> 3-Oxohexanoyl-CoA + NADH + H+ (R04748, EC 1.1.1.211). Catalysed by enoyl-CoA hydratase / long-chain 3-hydroxyacyl-CoA dehydrogenase: Mtpalpha.
24. 3-Oxohexanoyl-CoA <=> Butanoyl-CoA + Acetyl-CoA. Acetyl-CoA + Butanoyl-CoA <=> CoA + 3-Oxohexanoyl-CoA (R01177, EC 2.3.1.16, 2.3.1.9). Catalysed by acetyl-CoA C-acetyltransferase: Acat1 (122515736), Acat2 (122522330); acetyl-CoA acyltransferase 2: yip2; acetyl-CoA acyltransferase: Mtpbeta.
25. Butanoyl-CoA <=> Crotonoyl-CoA. Butanoyl-CoA + FAD <=> FADH2 + Crotonoyl-CoA (R01175, EC 1.3.8.1, 1.3.8.7). Catalysed by butyryl-CoA dehydrogenase: Arc42; acyl-CoA dehydrogenase: 122525581, 122525582; short-chain 2-methylacyl-CoA dehydrogenase: 122515375.
26. Crotonoyl-CoA <=> (S)-3-Hydroxybutanoyl-CoA. (S)-3-Hydroxybutanoyl-CoA <=> Crotonoyl-CoA + H2O (R03026, EC 4.2.1.17). Catalysed by enoyl-CoA hydratase: Echs1; enoyl-CoA hydratase / long-chain 3-hydroxyacyl-CoA dehydrogenase: Mtpalpha.
27. (S)-3-Hydroxybutanoyl-CoA <=> Acetoacetyl-CoA. Reaction R01975. No gene is listed for this step.
28. Acetoacetyl-CoA <=> Acetyl-CoA. 2 Acetyl-CoA <=> CoA + Acetoacetyl-CoA (R00238, EC 2.3.1.16, 2.3.1.9). Catalysed by acetyl-CoA C-acetyltransferase: Acat1, Acat2; acetyl-CoA acyltransferase 2: yip2; acetyl-CoA acyltransferase: Mtpbeta.

## Reaction sequence 3
1. Acyl-CoA + Acetyl-CoA => 3-Oxoacyl-CoA. Acyl-CoA + Acetyl-CoA <=> CoA + 3-Oxoacyl-CoA (R00391, EC 2.3.1.16). Catalysed by acetyl-CoA acyltransferase 2: yip2; acetyl-CoA acyltransferase: Mtpbeta.
2. 3-Oxoacyl-CoA => (3S)-3-Hydroxyacyl-CoA. (3S)-3-Hydroxyacyl-CoA + NAD+ <=> 3-Oxoacyl-CoA + NADH + H+ (R01778, EC 1.1.1.211). Catalysed by enoyl-CoA hydratase / long-chain 3-hydroxyacyl-CoA dehydrogenase: Mtpalpha.
3. (3S)-3-Hydroxyacyl-CoA => trans-2,3-Dehydroacyl-CoA. (3S)-3-Hydroxyacyl-CoA <=> trans-2,3-Dehydroacyl-CoA + H2O (R02685, EC 4.2.1.17). Catalysed by enoyl-CoA hydratase: Echs1; enoyl-CoA hydratase / long-chain 3-hydroxyacyl-CoA dehydrogenase: Mtpalpha.
4. trans-2,3-Dehydroacyl-CoA => Acyl-CoA. Acyl-CoA + NADP+ <=> trans-2,3-Dehydroacyl-CoA + NADPH + H+ (R07162, EC 1.3.1.38). Catalysed by mitochondrial enoyl-[acyl-carrier protein] reductase / trans-2-enoyl-CoA reductase: 122516895.
5. From the substrate of step 1: Butanoyl-CoA + Acetyl-CoA <=> 3-Oxohexanoyl-CoA. Reaction R01177 (Acat1, Acat2, yip2, Mtpbeta), as in step 24 of reaction sequence 2.
6. 3-Oxohexanoyl-CoA <=> (S)-Hydroxyhexanoyl-CoA. Reaction R04748 (Mtpalpha), as in step 23 of reaction sequence 2.
7. (S)-Hydroxyhexanoyl-CoA <=> trans-Hex-2-enoyl-CoA. Reaction R04749 (Echs1, Mtpalpha), as in step 22 of reaction sequence 2.
8. trans-Hex-2-enoyl-CoA => Hexanoyl-CoA. trans-Hex-2-enoyl-CoA + NADPH + H+ <=> Hexanoyl-CoA + NADP+ (R06985, EC 1.3.1.38). Catalysed by mitochondrial enoyl-[acyl-carrier protein] reductase / trans-2-enoyl-CoA reductase: 122516895.
9. Hexanoyl-CoA + Acetyl-CoA <=> 3-Oxooctanoyl-CoA. Reaction R04747 (yip2, Mtpbeta), as in step 20 of reaction sequence 2.
10. 3-Oxooctanoyl-CoA <=> (S)-3-Hydroxyoctanoyl-CoA. Reaction R04745 (Mtpalpha), as in step 19 of reaction sequence 2.
11. (S)-3-Hydroxyoctanoyl-CoA <=> trans-Oct-2-enoyl-CoA. Reaction R04746 (Echs1, Mtpalpha), as in step 18 of reaction sequence 2.
12. trans-Oct-2-enoyl-CoA => Octanoyl-CoA. Octanoyl-CoA + NADP+ <=> trans-Oct-2-enoyl-CoA + NADPH + H+ (R03776, EC 1.3.1.38). Catalysed by mitochondrial enoyl-[acyl-carrier protein] reductase / trans-2-enoyl-CoA reductase: 122516895.
13. Octanoyl-CoA + Acetyl-CoA <=> 3-Oxodecanoyl-CoA. Reaction R03778 (yip2, Mtpbeta), as in step 16 of reaction sequence 2.
14. 3-Oxodecanoyl-CoA <=> (S)-Hydroxydecanoyl-CoA. Reaction R04743 (Mtpalpha), as in step 15 of reaction sequence 2.
15. (S)-Hydroxydecanoyl-CoA <=> trans-Dec-2-enoyl-CoA. Reaction R04744 (Echs1, Mtpalpha), as in step 14 of reaction sequence 2.
16. trans-Dec-2-enoyl-CoA => Decanoyl-CoA. Decanoyl-CoA + NADP+ <=> trans-Dec-2-enoyl-CoA + NADPH + H+ (R04753, EC 1.3.1.38). Catalysed by mitochondrial enoyl-[acyl-carrier protein] reductase / trans-2-enoyl-CoA reductase: 122516895.
17. Decanoyl-CoA + Acetyl-CoA <=> 3-Oxododecanoyl-CoA. Reaction R04742 (yip2, Mtpbeta), as in step 12 of reaction sequence 2.
18. 3-Oxododecanoyl-CoA <=> (S)-3-Hydroxydodecanoyl-CoA. Reaction R04741 (Mtpalpha), as in step 11 of reaction sequence 2.
19. (S)-3-Hydroxydodecanoyl-CoA <=> 2-trans-Dodecenoyl-CoA. Reaction R04170 (Echs1, Mtpalpha), as in step 10 of reaction sequence 2.
20. 2-trans-Dodecenoyl-CoA => Lauroyl-CoA. Lauroyl-CoA + NADP+ <=> 2-trans-Dodecenoyl-CoA + NADPH + H+ (R03856, EC 1.3.1.38). Catalysed by mitochondrial enoyl-[acyl-carrier protein] reductase / trans-2-enoyl-CoA reductase: 122516895.
21. Lauroyl-CoA + Acetyl-CoA <=> 3-Oxotetradecanoyl-CoA. Reaction R03858 (yip2, Mtpbeta), as in step 8 of reaction sequence 2.
22. 3-Oxotetradecanoyl-CoA <=> (S)-3-Hydroxytetradecanoyl-CoA. Reaction R04739 (Mtpalpha), as in step 7 of reaction sequence 2.
23. (S)-3-Hydroxytetradecanoyl-CoA <=> trans-Tetradec-2-enoyl-CoA. Reaction R04740 (Echs1, Mtpalpha), as in step 6 of reaction sequence 2.
24. trans-Tetradec-2-enoyl-CoA => Tetradecanoyl-CoA. Tetradecanoyl-CoA + NADP+ <=> trans-Tetradec-2-enoyl-CoA + NADPH + H+ (R03989, EC 1.3.1.38). Catalysed by mitochondrial enoyl-[acyl-carrier protein] reductase / trans-2-enoyl-CoA reductase: 122516895.
25. Tetradecanoyl-CoA + Acetyl-CoA <=> 3-Oxopalmitoyl-CoA. Reaction R03991 (yip2, Mtpbeta), as in step 4 of reaction sequence 2.
26. 3-Oxopalmitoyl-CoA <=> (S)-3-Hydroxyhexadecanoyl-CoA. Reaction R04737 (Mtpalpha), as in step 3 of reaction sequence 2.
27. (S)-3-Hydroxyhexadecanoyl-CoA <=> trans-Hexadec-2-enoyl-CoA. Reaction R04738 (Echs1, Mtpalpha), as in step 2 of reaction sequence 2.
28. trans-Hexadec-2-enoyl-CoA => Palmitoyl-CoA. Palmitoyl-CoA + NADP+ <=> trans-Hexadec-2-enoyl-CoA + NADPH + H+ (R01278, EC 1.3.1.38). Catalysed by mitochondrial enoyl-[acyl-carrier protein] reductase / trans-2-enoyl-CoA reductase: 122516895.

## Reaction sequence 4
1. Acetyl-CoA => Malonyl-CoA. ATP + Acetyl-CoA + HCO3- <=> ADP + Orthophosphate + Malonyl-CoA (R00742, EC 6.4.1.2). Catalysed by acetyl-CoA carboxylase / biotin carboxylase 1: ACC (122524203).
2. Malonyl-CoA => Malonyl-[acyl-carrier protein]. Malonyl-CoA + Acyl-carrier protein <=> CoA + Malonyl-[acyl-carrier protein] (R01626, EC 2.3.1.39, 2.3.1.85). Catalysed by [acyl-carrier-protein] S-malonyltransferase: beg (122519382); fatty acid synthase, animal type: 122513549, 122513550, FASN1, 122517792, 122517837, 122522081, 122524428, 122525851.
3. From the substrate of step 1: Acetyl-CoA => Acetyl-[acyl-carrier protein]. Acetyl-CoA + Acyl-carrier protein <=> CoA + Acetyl-[acyl-carrier protein] (R01624, EC 2.3.1.85). Catalysed by fatty acid synthase, animal type: 122513549, 122513550, FASN1, 122517792, 122517837, 122522081, 122524428, 122525851.
4. Acetyl-[acyl-carrier protein] + Malonyl-[acyl-carrier protein] => Acetoacetyl-[acp]. Reaction R04355 (122513549, 122513550, FASN1, 122517792, 122517837, 122522081, 122524428, 122525851, 122516067), as in step 1 of reaction sequence 1.

## Reaction sequence 5 (genes listed for only part of it)
1. (6Z,9Z,12Z,15Z,18Z,21Z)-Tetracosahexaenoyl-CoA => (2E,6Z,9Z,12Z,15Z,18Z,21Z)-Tetracosaheptaenoyl-CoA. Reaction R07934. No gene is listed for this step.
2. (2E,6Z,9Z,12Z,15Z,18Z,21Z)-Tetracosaheptaenoyl-CoA => (3R,6Z,9Z,12Z,15Z,18Z,21Z)-3-Hydroxytetracosahexaenoyl-CoA. (3R,6Z,9Z,12Z,15Z,18Z,21Z)-3-Hydroxytetracosahexaenoyl-CoA <=> (2E,6Z,9Z,12Z,15Z,18Z,21Z)-Tetracosaheptaenoyl-CoA + H2O (R07935, EC 4.2.1.119). Catalysed by (3R)-3-hydroxyacyl-CoA dehydrogenase / 3a,7a,12a-trihydroxy-5b-cholest-24-enoyl-CoA hydratase / enoyl-CoA hydratase 2: Mfe2 (122520011).
3. (3R,6Z,9Z,12Z,15Z,18Z,21Z)-3-Hydroxytetracosahexaenoyl-CoA => (6Z,9Z,12Z,15Z,18Z,21Z)-3-Oxotetracosahexaenoyl-CoA. (3R,6Z,9Z,12Z,15Z,18Z,21Z)-3-Hydroxytetracosahexaenoyl-CoA + NAD+ <=> (6Z,9Z,12Z,15Z,18Z,21Z)-3-Oxotetracosahexaenoyl-CoA + NADH + H+ (R07936, EC 1.1.1.-). Catalysed by (3R)-3-hydroxyacyl-CoA dehydrogenase / 3a,7a,12a-trihydroxy-5b-cholest-24-enoyl-CoA hydratase / enoyl-CoA hydratase 2: Mfe2.
4. (6Z,9Z,12Z,15Z,18Z,21Z)-3-Oxotetracosahexaenoyl-CoA => (4Z,7Z,10Z,13Z,16Z,19Z)-Docosahexaenoyl-CoA. (4Z,7Z,10Z,13Z,16Z,19Z)-Docosahexaenoyl-CoA + Acetyl-CoA <=> CoA + (6Z,9Z,12Z,15Z,18Z,21Z)-3-Oxotetracosahexaenoyl-CoA (R07937, EC 2.3.1.176). Catalysed by sterol carrier protein 2: ScpX (122525052).
5. New starting compound: (6Z,9Z,12Z,15Z,18Z)-Tetracosapentaenoyl-CoA => (2E,6Z,9Z,12Z,15Z,18Z)-Tetracosahexaenoyl-CoA. Reaction R07950. No gene is listed for this step.
6. (2E,6Z,9Z,12Z,15Z,18Z)-Tetracosahexaenoyl-CoA => (3R,6Z,9Z,12Z,15Z,18Z)-3-Hydroxytetracosapentaenoyl-CoA. (3R,6Z,9Z,12Z,15Z,18Z)-3-Hydroxytetracosapentaenoyl-CoA <=> (2E,6Z,9Z,12Z,15Z,18Z)-Tetracosahexaenoyl-CoA + H2O (R07951, EC 4.2.1.119). Catalysed by (3R)-3-hydroxyacyl-CoA dehydrogenase / 3a,7a,12a-trihydroxy-5b-cholest-24-enoyl-CoA hydratase / enoyl-CoA hydratase 2: Mfe2.
7. (3R,6Z,9Z,12Z,15Z,18Z)-3-Hydroxytetracosapentaenoyl-CoA => (6Z,9Z,12Z,15Z,18Z)-3-Oxotetracosapentaenoyl-CoA. (3R,6Z,9Z,12Z,15Z,18Z)-3-Hydroxytetracosapentaenoyl-CoA + NAD+ <=> (6Z,9Z,12Z,15Z,18Z)-3-Oxotetracosapentaenoyl-CoA + NADH + H+ (R07952, EC 1.1.1.-). Catalysed by (3R)-3-hydroxyacyl-CoA dehydrogenase / 3a,7a,12a-trihydroxy-5b-cholest-24-enoyl-CoA hydratase / enoyl-CoA hydratase 2: Mfe2.
8. (6Z,9Z,12Z,15Z,18Z)-3-Oxotetracosapentaenoyl-CoA => (4Z,7Z,10Z,13Z,16Z)-Docosapentaenoyl-CoA. (4Z,7Z,10Z,13Z,16Z)-Docosapentaenoyl-CoA + Acetyl-CoA <=> CoA + (6Z,9Z,12Z,15Z,18Z)-3-Oxotetracosapentaenoyl-CoA (R07953, EC 2.3.1.176). Catalysed by sterol carrier protein 2: ScpX.

## Further reactions
- Hexadecanoic acid => Palmitoyl-CoA. ATP + Hexadecanoic acid + CoA <=> AMP + Palmitoyl-CoA + Diphosphate (R01280, EC 6.2.1.3). Catalysed by long-chain-fatty-acid---CoA ligase: 122518280, Acsl (122525563); long-chain-fatty-acid---CoA ligase: bgm (122525027).
- Hexadecanoyl-[acp] => Hexadecanoic acid. Hexadecanoyl-[acp] + H2O <=> Acyl-carrier protein + Hexadecanoic acid (R01706, EC 2.3.1.85). Catalysed by fatty acid synthase, animal type: 122513549, 122513550, FASN1, 122517792, 122517837, 122522081, 122524428, 122525851.
- Hexadecanoyl-[acp] => 3-Oxostearoyl-[acp]. Hexadecanoyl-[acp] + Malonyl-[acyl-carrier protein] <=> 3-Oxostearoyl-[acp] + Acyl-carrier protein + CO2 (R07762, EC 2.3.1.179, 2.3.1.199). Catalysed by 3-oxoacyl-[acyl-carrier-protein] synthase II: 122516067; elongation of very long chain fatty acids protein 6: Baldspot (122526105).
- Palmitoyl-CoA => Hexadecanoic acid. Palmitoyl-CoA + H2O <=> CoA + Hexadecanoic acid (R01274, EC 3.1.2.22). Catalysed by palmitoyl-protein thioesterase: Ppt2 (122519460), Ppt1 (122519592).
- Palmitoyl-CoA => 3-Oxostearoyl-CoA. Malonyl-CoA + Palmitoyl-CoA <=> 3-Oxostearoyl-CoA + CoA + CO2 (R07758, EC 2.3.1.199). Catalysed by elongation of very long chain fatty acids protein 6: Baldspot.
- 3-Oxostearoyl-CoA => 3-Hydroxyoctadecanoyl-CoA. 3-Oxostearoyl-CoA + NADPH + H+ <=> 3-Hydroxyoctadecanoyl-CoA + NADP+ (R07759, EC 1.1.1.330). Catalysed by 17beta-estradiol 17-dehydrogenase / very-long-chain 3-oxoacyl-CoA reductase: 122518615, 122521068, 122521329, 122524683.
- 3-Hydroxyoctadecanoyl-CoA => (2E)-Octadecenoyl-CoA. 3-Hydroxyoctadecanoyl-CoA <=> (2E)-Octadecenoyl-CoA + H2O (R07760, EC 4.2.1.134). Catalysed by very-long-chain (3R)-3-hydroxyacyl-CoA dehydratase: Hacd2 (122518981), Hacd1 (122519407).
- (2E)-Octadecenoyl-CoA => Stearoyl-CoA. (2E)-Octadecenoyl-CoA + NADPH + H+ <=> Stearoyl-CoA + NADP+ (R07761, EC 1.3.1.93). Catalysed by very-long-chain enoyl-CoA reductase: Sc2 (122522405).
- Links Stearoyl-CoA and Oleoyl-CoA. Stearoyl-CoA + 2 Ferrocytochrome b5 + Oxygen + 2 H+ <=> Oleoyl-CoA + 2 Ferricytochrome b5 + 2 H2O (R02222, EC 1.14.19.1). Catalysed by stearoyl-CoA desaturase (Delta-9 desaturase): 122519390, 122519391, 122519853, 122519854, 122519855, 122519856, 122519860, 122519861, 122519862.
- L-Palmitoylcarnitine => Palmitoyl-CoA. Palmitoyl-CoA + L-Carnitine <=> CoA + L-Palmitoylcarnitine (R01923, EC 2.3.1.21). Catalysed by carnitine O-palmitoyltransferase 1, liver isoform: whd (122520522); carnitine O-palmitoyltransferase 2: CPT2 (122516773).

## Other genes on the map
- 122524082: elongation of very long chain fatty acids protein 4-like [K10249; EC 2.3.1.199]
- 122518741: elongation of very long chain fatty acids protein AAEL008004-like [K10250; EC 2.3.1.199]
- 122518802: elongation of very long chain fatty acids protein AAEL008004-like isoform X1 [K10250; EC 2.3.1.199]
- 122518804: elongation of very long chain fatty acids protein AAEL008004-like [K10250; EC 2.3.1.199]
- 122525370: estradiol 17-beta-dehydrogenase 8-like [K13370; EC 1.1.1.62, 1.1.1.239]

This pathway is Fatty acid metabolism - Polistes fuscatus (common paper wasp).
KEGG pathway pfuc01212
Class: Pathway map

## Modules complete in this genome
- beta-Oxidation, acyl-CoA synthesis (M00086)
- Fatty acid elongation in endoplasmic reticulum (M00415)
- Fatty acid biosynthesis, initiation (M00082)
- Fatty acid biosynthesis, elongation (M00083)
- Fatty acid elongation in mitochondria (M00085)
- beta-Oxidation (M00087)
